Pathway: Fluorobenzoate degradation - Mycobacteroides abscessus subsp. bolletii 50594
KEGG pathway mabb00364
Organism: Mycobacteroides abscessus subsp. bolletii 50594 (Prokaryotes > Bacteria > Actinomycetota > Mycobacteroides)
The steps and any description are KEGG's general ones. This genome's genes are matched to them by orthology.
Class: Metabolism > Xenobiotics biodegradation and metabolism

Reactions:
  5-Fluoromuconolactone => 2-Maleylacetate. 5-Fluoromuconolactone + H2O <=> 2-Maleylacetate + Hydrofluoric acid (R08120, EC 3.1.1.45). Catalysed by carboxymethylenebutenolidase: MASS_3642.
  4-Fluoromuconolactone => 2-Maleylacetate. 4-Fluoromuconolactone + H2O <=> 2-Maleylacetate + Hydrofluoric acid (R08121, EC 3.1.1.45). Catalysed by carboxymethylenebutenolidase: MASS_3642.
